bin26.fa_assembly.RAST.mdl (vicru93/Community-scale-metabolic-modelling-in-AD): Glycerophospholipid metabolism
Organism: an organism or community that the file does not name
77 reactions and 14 genes.
The model file names no subsystems; reactions are grouped by the subsystem or pathway that their identifiers have in BiGG, VMH, KEGG or MetaCyc, so a group may be only a fragment of its pathway.

1. Lysophospholipase L1 (2-acylglycerophosphoethanolamine, n-C16:1) (periplasm), EC 3.1.1.5
   H2O + 1-Acyl-sn-glycero-3-phosphoethanolamine hexadec-9-enoyl ⇌ H+ + Glycerophosphoethanolamine + hexadecenoate  (cytosol)
   Genes: bin26.fa_assembly.RAST.CDS.1566 and bin26.fa_assembly.RAST.CDS.1484 and bin26.fa_assembly.RAST.CDS.778
   MetaNetX MNXR142314

2. Lysophospholipase L2 (2-acylglycerophosphoethanolamine, n-C12:0), EC 3.1.1.5
   H2O + 2-Acyl-sn-glycero-3-phosphoethanolamine dodecanoyl ⇌ H+ + Glycerophosphoethanolamine + ddca  (cytosol)
   Genes: bin26.fa_assembly.RAST.CDS.1566 and bin26.fa_assembly.RAST.CDS.1484 and bin26.fa_assembly.RAST.CDS.778
   MetaNetX MNXR142324

3. Lysophospholipase L1 (2-acylglycerophosphoethanolamine, n-C18:1) (periplasm), EC 3.1.1.5
   H2O + L-2-Lysophosphatidylethanolamine ⇌ H+ + Glycerophosphoethanolamine + octadecenoate  (cytosol)
   Genes: bin26.fa_assembly.RAST.CDS.1566 and bin26.fa_assembly.RAST.CDS.1484 and bin26.fa_assembly.RAST.CDS.778
   MetaNetX MNXR142316

4. Lysophospholipase L2 (2-acylglycerophosphoethanolamine, n-C16:0), EC 3.1.1.5
   H2O + 2-Acyl-sn-glycero-3-phosphoethanolamine (n-C16:0) ⇌ H+ + Palmitate + Glycerophosphoethanolamine  (cytosol)
   Genes: bin26.fa_assembly.RAST.CDS.1566 and bin26.fa_assembly.RAST.CDS.1484 and bin26.fa_assembly.RAST.CDS.778
   MetaNetX MNXR142327

5. Lysophospholipase L1 (2-acylglycerophosphotidate, n-C16:0) (periplasm), EC 3.1.1.5
   H2O + 1-hexadecanoyl-sn-glycerol 3-phosphate ⇌ 2 H+ + Glycerol-3-phosphate + Palmitate  (cytosol)
   Genes: bin26.fa_assembly.RAST.CDS.1566 and bin26.fa_assembly.RAST.CDS.1484 and bin26.fa_assembly.RAST.CDS.778
   MetaNetX MNXR101144

6. Lysophospholipase L2 (2-acylglycerophosphotidate, n-C12:0), EC 3.1.1.5
   H2O + 2-dodecanoyl-sn-glycerol 3-phosphate ⇌ 2 H+ + Glycerol-3-phosphate + ddca  (cytosol)
   Genes: bin26.fa_assembly.RAST.CDS.1566 and bin26.fa_assembly.RAST.CDS.1484 and bin26.fa_assembly.RAST.CDS.778
   MetaNetX MNXR135861

7. Lysophospholipase L1 (2-acylglycerophosphotidate, n-C12:0) (periplasm), EC 3.1.1.5
   H2O + 1-dodecanoyl-sn-glycerol 3-phosphate ⇌ H+ + Glycerol-3-phosphate + ddca  (cytosol)
   Genes: bin26.fa_assembly.RAST.CDS.1566 and bin26.fa_assembly.RAST.CDS.1484 and bin26.fa_assembly.RAST.CDS.778
   MetaNetX MNXR135842

8. Lysophospholipase L2 (2-acylglycerophosphotidate, n-C18:1), EC 3.1.1.5
   H2O + 2-octadec-11-enoyl-sn-glycerol 3-phosphate ⇌ 2 H+ + Glycerol-3-phosphate + octadecenoate  (cytosol)
   Genes: bin26.fa_assembly.RAST.CDS.1566 and bin26.fa_assembly.RAST.CDS.1484 and bin26.fa_assembly.RAST.CDS.778
   MetaNetX MNXR135865

9. Lysophospholipase L1 (2-acylglycerophosphotidate, n-C18:1) (periplasm), EC 3.1.1.5
   H2O + 1-octadec-11-enoyl-sn-glycerol 3-phosphate ⇌ 2 H+ + Glycerol-3-phosphate + octadecenoate  (cytosol)
   Genes: bin26.fa_assembly.RAST.CDS.1566 and bin26.fa_assembly.RAST.CDS.1484 and bin26.fa_assembly.RAST.CDS.778
   MetaNetX MNXR135846

10. Phosphatidylglycerol synthase (n-C16:0), EC 2.7.8.5
   Glycerol-3-phosphate + CDP-1,2-dihexadecanoylglycerol ⇌ CMP + Phosphatidylglycerophosphate dihexadecanoyl  (cytosol)
   Genes: bin26.fa_assembly.RAST.CDS.668_mRNA and bin26.fa_assembly.RAST.CDS.668
   MetaNetX MNXR102592

11. Phosphatidylglycerol synthase (n-C18:1), EC 2.7.8.5
   Glycerol-3-phosphate + CDP-1,2-dioctadec-11-enoylglycerol ⇌ CMP + Phosphatidylglycerophosphate dioctadec-11-enoyl  (cytosol)
   Genes: bin26.fa_assembly.RAST.CDS.668_mRNA and bin26.fa_assembly.RAST.CDS.668
   MetaNetX MNXR135940

12. Lysophospholipase L2 (2-acylglycerophosphotidate, n-C18:0), EC 3.1.1.5
   H2O + 2-octadecanoyl-sn-glycerol 3-phosphate ⇌ 2 H+ + Glycerol-3-phosphate + ocdca  (cytosol)
   Genes: bin26.fa_assembly.RAST.CDS.1566 and bin26.fa_assembly.RAST.CDS.1484 and bin26.fa_assembly.RAST.CDS.778
   MetaNetX MNXR101167

13. Lysophospholipase L1 (2-acylglycerophosphotidate, n-C18:0) (periplasm), EC 3.1.1.5
   H2O + 1-octadecanoyl-sn-glycerol 3-phosphate ⇌ H+ + Glycerol-3-phosphate + ocdca  (cytosol)
   Genes: bin26.fa_assembly.RAST.CDS.1566 and bin26.fa_assembly.RAST.CDS.1484 and bin26.fa_assembly.RAST.CDS.778
   MetaNetX MNXR101146

14. Lysophospholipase L2 (2-acylglycerophosphotidate, n-C16:1), EC 3.1.1.5
   H2O + 2-hexadec-9-enoyl-sn-glycerol 3-phosphate ⇌ 2 H+ + Glycerol-3-phosphate + hexadecenoate  (cytosol)
   Genes: bin26.fa_assembly.RAST.CDS.1566 and bin26.fa_assembly.RAST.CDS.1484 and bin26.fa_assembly.RAST.CDS.778
   MetaNetX MNXR135864

15. glycerol-3-phosphate acyltransferase (C12:0), EC 2.3.1.15
   Glycerol-3-phosphate + Dodecanoyl-ACP → ACP + 1-dodecanoyl-sn-glycerol 3-phosphate  (cytosol)
   Genes: bin26.fa_assembly.RAST.CDS.130_mRNA and bin26.fa_assembly.RAST.CDS.130
   MetaNetX MNXR135825

16. 1-tetradecanoyl-sn-glycerol 3-phosphate O-acyltransferase (n-C12:0), EC 2.3.1.51
   H+ + Dodecanoyl-ACP + 1-dodecanoyl-sn-glycerol 3-phosphate → ACP + 1,2-didodecanoyl-sn-glycerol 3-phosphate  (cytosol)
   Genes: bin26.fa_assembly.RAST.CDS.670
   MetaNetX MNXR135724

17. CDP-diacylglycerol synthetase (n-C12:0), EC 2.7.7.41
   CTP + 1,2-didodecanoyl-sn-glycerol 3-phosphate → PPi + H+ + CDP-1,2-didodecanoylglycerol  (cytosol)
   Genes: bin26.fa_assembly.RAST.CDS.1214 and bin26.fa_assembly.RAST.CDS.1214_mRNA
   MetaNetX MNXR97154

18. Phosphatidylglycerol synthase (n-C12:0), EC 2.7.8.5
   Glycerol-3-phosphate + CDP-1,2-didodecanoylglycerol ⇌ CMP + Phosphatidylglycerophosphate didodecanoyl  (cytosol)
   Genes: bin26.fa_assembly.RAST.CDS.668_mRNA and bin26.fa_assembly.RAST.CDS.668
   MetaNetX MNXR135937

19. Phosphatidylglycerol synthase (n-C18:0), EC 2.7.8.5
   Glycerol-3-phosphate + CDP-1,2-dioctadecanoylglycerol ⇌ CMP + Phosphatidylglycerophosphate dioctadecanoyl  (cytosol)
   Genes: bin26.fa_assembly.RAST.CDS.668_mRNA and bin26.fa_assembly.RAST.CDS.668
   MetaNetX MNXR102595

20. phosphatidylglycerol phosphate phosphatase (n-C18:0), EC 3.1.3.27
   H2O + Phosphatidylglycerophosphate dioctadecanoyl → Phosphate + H+ + Phosphatidylglycerol dioctadecanoyl  (cytosol)
   MetaNetX MNXR102566

21. Lysophospholipase L2 (2-acylglycerophosphotidate, n-C16:0), EC 3.1.1.5
   H2O + 2-hexadecanoyl-sn-glycerol 3-phosphate ⇌ 2 H+ + Glycerol-3-phosphate + Palmitate  (cytosol)
   Genes: bin26.fa_assembly.RAST.CDS.1566 and bin26.fa_assembly.RAST.CDS.1484 and bin26.fa_assembly.RAST.CDS.778
   MetaNetX MNXR101165

22. Phosphatidylglycerol synthase (n-C14:1), EC 2.7.8.5
   Glycerol-3-phosphate + CDP-1,2-ditetradec-7-enoylglycerol ⇌ CMP + Phosphatidylglycerophosphate ditetradec-7-enoyl  (cytosol)
   Genes: bin26.fa_assembly.RAST.CDS.668_mRNA and bin26.fa_assembly.RAST.CDS.668
   MetaNetX MNXR135939

23. Lysophospholipase L2 (2-acylglycerophosphotidate, n-C14:0), EC 3.1.1.5
   H2O + 2-tetradecanoyl-sn-glycerol 3-phosphate ⇌ 2 H+ + Glycerol-3-phosphate + Myristic acid  (cytosol)
   Genes: bin26.fa_assembly.RAST.CDS.1566 and bin26.fa_assembly.RAST.CDS.1484 and bin26.fa_assembly.RAST.CDS.778
   MetaNetX MNXR135862

24. Glycerophosphodiester phosphodiesterase (Glycerophosphoserine), EC 3.1.4.46
   H2O + Glycerophosphoserine ⇌ L-Serine + H+ + Glycerol-3-phosphate  (cytosol)
   Genes: bin26.fa_assembly.RAST.CDS.461_mRNA and bin26.fa_assembly.RAST.CDS.461
   Rhea 29876; MetaNetX MNXR100412

25. Phosphatidylserine syntase (n-C18:0), EC 2.7.8.8
   L-Serine + CDP-1,2-dioctadecanoylglycerol → CMP + 2 H+ + phosphatidylserine dioctadecanoyl  (cytosol)
   MetaNetX MNXR103271

26. Phosphatidylserine decarboxylase (n-C18:0), EC 4.1.1.65
   phosphatidylserine dioctadecanoyl + 2 H+ → CO2 + phosphatidylethanolamine dioctadecanoyl  (cytosol)
   MetaNetX MNXR103234

27. glycerol-3-phosphate acyltransferase (C14:1), EC 2.3.1.15
   2 H+ + Glycerol-3-phosphate + Tetradecenoyl-ACP → ACP + 1-tetradec-7-enoyl-sn-glycerol 3-phosphate  (cytosol)
   Genes: bin26.fa_assembly.RAST.CDS.130_mRNA and bin26.fa_assembly.RAST.CDS.130
   MetaNetX MNXR135826

28. Lysophospholipase L1 (2-acylglycerophosphotidate, n-C14:1) (periplasm), EC 3.1.1.5
   H2O + 1-tetradec-7-enoyl-sn-glycerol 3-phosphate → 2 H+ + Glycerol-3-phosphate + tetradecenoate  (cytosol)
   Genes: bin26.fa_assembly.RAST.CDS.1566 and bin26.fa_assembly.RAST.CDS.1484 and bin26.fa_assembly.RAST.CDS.778
   MetaNetX MNXR135844

29. Phosphatidylglycerol synthase (n-C14:0), EC 2.7.8.5
   Glycerol-3-phosphate + CDP-1,2-ditetradecanoylglycerol ⇌ CMP + Phosphatidylglycerophosphate ditetradecanoyl  (cytosol)
   Genes: bin26.fa_assembly.RAST.CDS.668_mRNA and bin26.fa_assembly.RAST.CDS.668
   MetaNetX MNXR135938

30. glycerol-3-phosphate acyltransferase (C16:0), EC 2.3.1.15
   2 H+ + Glycerol-3-phosphate + Palmitoyl-ACP → ACP + 1-hexadecanoyl-sn-glycerol 3-phosphate  (cytosol)
   Genes: bin26.fa_assembly.RAST.CDS.130_mRNA and bin26.fa_assembly.RAST.CDS.130
   MetaNetX MNXR135827

31. 1-hexadecanoyl-sn-glycerol 3-phosphate O-acyltransferase (n-C16:0), EC 2.3.1.51
   H+ + Palmitoyl-ACP + 1-hexadecanoyl-sn-glycerol 3-phosphate → ACP + 1,2-dihexadecanoyl-sn-glycerol 3-phosphate  (cytosol)
   Genes: bin26.fa_assembly.RAST.CDS.670
   MetaNetX MNXR135726

32. CDP-diacylglycerol synthetase (n-C16:0), EC 2.7.7.41
   CTP + 1,2-dihexadecanoyl-sn-glycerol 3-phosphate → PPi + H+ + CDP-1,2-dihexadecanoylglycerol  (cytosol)
   Genes: bin26.fa_assembly.RAST.CDS.1214 and bin26.fa_assembly.RAST.CDS.1214_mRNA
   MetaNetX MNXR97157

33. Lysophospholipase L1 (2-acylglycerophosphotidate, n-C16:1) (periplasm), EC 3.1.1.5
   H2O + 1-hexadec-9-enoyl-sn-glycerol 3-phosphate ⇌ 2 H+ + Glycerol-3-phosphate + hexadecenoate  (cytosol)
   Genes: bin26.fa_assembly.RAST.CDS.1566 and bin26.fa_assembly.RAST.CDS.1484 and bin26.fa_assembly.RAST.CDS.778
   MetaNetX MNXR135845

34. Lysophospholipase L1 (2-acylglycerophosphotidate, n-C14:0) (periplasm), EC 3.1.1.5
   H2O + 1-tetradecanoyl-sn-glycerol 3-phosphate ⇌ H+ + Glycerol-3-phosphate + Myristic acid  (cytosol)
   Genes: bin26.fa_assembly.RAST.CDS.1566 and bin26.fa_assembly.RAST.CDS.1484 and bin26.fa_assembly.RAST.CDS.778
   MetaNetX MNXR135843

35. Phosphatidylglycerol synthase (n-C16:1), EC 2.7.8.5
   Glycerol-3-phosphate + CDP-1,2-dihexadec-9-enoylglycerol ⇌ CMP + Phosphatidylglycerophosphate dihexadec-9-enoyl  (cytosol)
   Genes: bin26.fa_assembly.RAST.CDS.668_mRNA and bin26.fa_assembly.RAST.CDS.668
   MetaNetX MNXR102594

36. CTP:sn-glycerol-3-phosphate cytidylyltransferase, EC 2.7.7.39
   CTP + Glycerol-3-phosphate → PPi + CDPglycerol  (cytosol)
   Rhea 13362, 13364; KEGG R00856; MetaNetX MNXR99872

37. Lysophospholipase L2 (2-acylglycerophosphoethanolamine, n-C14:0), EC 3.1.1.5
   H2O + 2-Acyl-sn-glycero-3-phosphoethanolamine tetradecanoyl ⇌ H+ + Glycerophosphoethanolamine + Myristic acid  (cytosol)
   Genes: bin26.fa_assembly.RAST.CDS.1566 and bin26.fa_assembly.RAST.CDS.1484 and bin26.fa_assembly.RAST.CDS.778
   MetaNetX MNXR142325

38. Lysophospholipase L2 (2-acylglycerophosphoethanolamine, n-C18:1), EC 3.1.1.5
   H2O + 2-Acyl-sn-glycero-3-phosphoethanolamine octadec-11-enoyl ⇌ H+ + Glycerophosphoethanolamine + octadecenoate  (cytosol)
   Genes: bin26.fa_assembly.RAST.CDS.1566 and bin26.fa_assembly.RAST.CDS.1484 and bin26.fa_assembly.RAST.CDS.778
   MetaNetX MNXR142330

39. Lysophospholipase L2 (2-acylglycerophosphoethanolamine, n-C18:0), EC 3.1.1.5
   H2O + 2-Acyl-sn-glycero-3-phosphoethanolamine (n-C18:0) ⇌ H+ + Glycerophosphoethanolamine + ocdca  (cytosol)
   Genes: bin26.fa_assembly.RAST.CDS.1566 and bin26.fa_assembly.RAST.CDS.1484 and bin26.fa_assembly.RAST.CDS.778
   MetaNetX MNXR142329

40. Lysophospholipase L1 (2-acylglycerophosphoethanolamine, n-C14:0) (periplasm), EC 3.1.1.5
   H2O + 1-Acyl-sn-glycero-3-phosphoethanolamine tetradecanoyl ⇌ H+ + Glycerophosphoethanolamine + Myristic acid  (cytosol)
   Genes: bin26.fa_assembly.RAST.CDS.1566 and bin26.fa_assembly.RAST.CDS.1484 and bin26.fa_assembly.RAST.CDS.778
   MetaNetX MNXR142311

41. Lysophospholipase L1 (2-acylglycerophosphoethanolamine, n-C12:0) (periplasm), EC 3.1.1.5
   H2O + 1-Acyl-sn-glycero-3-phosphoethanolamine dodecanoyl ⇌ H+ + Glycerophosphoethanolamine + ddca  (cytosol)
   Genes: bin26.fa_assembly.RAST.CDS.1566 and bin26.fa_assembly.RAST.CDS.1484 and bin26.fa_assembly.RAST.CDS.778
   MetaNetX MNXR142310

42. sn-Glycero-3-phosphoethanolamine glycerophosphohydrolase, EC 3.1.4.46, 3.1.4.2
   H2O + Glycerophosphoethanolamine → H+ + Glycerol-3-phosphate + Aminoethanol  (cytosol)
   Genes: bin26.fa_assembly.RAST.CDS.461_mRNA and bin26.fa_assembly.RAST.CDS.461
   Rhea 29322; KEGG R01470; MetaNetX MNXR141883, MNXR100411

43. Lysophospholipase L1 (2-acylglycerophosphoethanolamine, n-C16:0) (periplasm), EC 3.1.1.5
   H2O + 1-Acyl-sn-glycero-3-phosphoethanolamine hexadecanoyl ⇌ H+ + Palmitate + Glycerophosphoethanolamine  (cytosol)
   Genes: bin26.fa_assembly.RAST.CDS.1566 and bin26.fa_assembly.RAST.CDS.1484 and bin26.fa_assembly.RAST.CDS.778
   MetaNetX MNXR142313

44. Lysophospholipase L1 (2-acylglycerophosphoglycerol, n-C16:0) (periplasm), EC 3.1.1.5
   H2O + 1-Acyl-sn-glycero-3-phosphoglycerol hexadecanoyl ⇌ H+ + Palmitate + Glycerophosphoglycerol  (cytosol)
   Genes: bin26.fa_assembly.RAST.CDS.1566 and bin26.fa_assembly.RAST.CDS.1484 and bin26.fa_assembly.RAST.CDS.778
   MetaNetX MNXR135857

45. Lysophospholipase L2 (2-acylglycerophosphoglycerol, n-C16:0), EC 3.1.1.5
   H2O + 2-Acyl-sn-glycero-3-phosphoglycerol hexadecanoyl ⇌ H+ + Palmitate + Glycerophosphoglycerol  (cytosol)
   Genes: bin26.fa_assembly.RAST.CDS.1566 and bin26.fa_assembly.RAST.CDS.1484 and bin26.fa_assembly.RAST.CDS.778
   MetaNetX MNXR135888

46. Glycerophosphodiester phosphodiesterase (Glycerophosphoglycerol), EC 3.1.4.46
   H2O + Glycerophosphoglycerol → H+ + Glycerol-3-phosphate + Glycerol  (cytosol)
   Genes: bin26.fa_assembly.RAST.CDS.461_mRNA and bin26.fa_assembly.RAST.CDS.461
   Rhea 29908; MetaNetX MNXR100413

47. Lysophospholipase L1 (2-acylglycerophosphoglycerol, n-C16:1) (periplasm), EC 3.1.1.5
   H2O + 1-Acyl-sn-glycero-3-phosphoglycerol hexadec-9-enoyl ⇌ H+ + Glycerophosphoglycerol + hexadecenoate  (cytosol)
   Genes: bin26.fa_assembly.RAST.CDS.1566 and bin26.fa_assembly.RAST.CDS.1484 and bin26.fa_assembly.RAST.CDS.778
   MetaNetX MNXR135858

48. Lysophospholipase L2 (2-acylglycerophosphoglycerol, n-C12:0), EC 3.1.1.5
   H2O + 2-Acyl-sn-glycero-3-phosphoglycerol dodecanoyl ⇌ H+ + ddca + Glycerophosphoglycerol  (cytosol)
   Genes: bin26.fa_assembly.RAST.CDS.1566 and bin26.fa_assembly.RAST.CDS.1484 and bin26.fa_assembly.RAST.CDS.778
   MetaNetX MNXR135885

49. Lysophospholipase L1 (2-acylglycerophosphoglycerol, n-C12:0) (periplasm), EC 3.1.1.5
   H2O + 1-Acyl-sn-glycero-3-phosphoglycerol dodecanoyl ⇌ H+ + ddca + Glycerophosphoglycerol  (cytosol)
   Genes: bin26.fa_assembly.RAST.CDS.1566 and bin26.fa_assembly.RAST.CDS.1484 and bin26.fa_assembly.RAST.CDS.778
   MetaNetX MNXR135854

50. Lysophospholipase L1 (2-acylglycerophosphoglycerol, n-C18:0) (periplasm), EC 3.1.1.5
   H2O + 1-Acyl-sn-glycero-3-phosphoglycerol octadecanoyl ⇌ H+ + ocdca + Glycerophosphoglycerol  (cytosol)
   Genes: bin26.fa_assembly.RAST.CDS.1566 and bin26.fa_assembly.RAST.CDS.1484 and bin26.fa_assembly.RAST.CDS.778
   MetaNetX MNXR135859

51. Lysophospholipase L2 (2-acylglycerophosphoglycerol, n-C18:0), EC 3.1.1.5
   H2O + 2-Acyl-sn-glycero-3-phosphoglycerol octadecanoyl ⇌ H+ + ocdca + Glycerophosphoglycerol  (cytosol)
   Genes: bin26.fa_assembly.RAST.CDS.1566 and bin26.fa_assembly.RAST.CDS.1484 and bin26.fa_assembly.RAST.CDS.778
   MetaNetX MNXR135890

52. Lysophospholipase L1 (2-acylglycerophosphoglycerol, n-C14:1) (periplasm), EC 3.1.1.5
   H2O + 1-Acyl-sn-glycero-3-phosphoglycerol tetradec-7-enoyl ⇌ H+ + Glycerophosphoglycerol + tetradecenoate  (cytosol)
   Genes: bin26.fa_assembly.RAST.CDS.1566 and bin26.fa_assembly.RAST.CDS.1484 and bin26.fa_assembly.RAST.CDS.778
   MetaNetX MNXR135856

53. Lysophospholipase L2 (2-acylglycerophosphoglycerol, n-C14:0), EC 3.1.1.5
   H2O + 2-Acyl-sn-glycero-3-phosphoglycerol tetradecanoyl ⇌ H+ + Glycerophosphoglycerol + Myristic acid  (cytosol)
   Genes: bin26.fa_assembly.RAST.CDS.1566 and bin26.fa_assembly.RAST.CDS.1484 and bin26.fa_assembly.RAST.CDS.778
   MetaNetX MNXR135886

54. Lysophospholipase L2 (2-acylglycerophosphoglycerol, n-C18:1), EC 3.1.1.5
   H2O + 2-Acyl-sn-glycero-3-phosphoglycerol octadec-11-enoyl ⇌ H+ + Glycerophosphoglycerol + octadecenoate  (cytosol)
   Genes: bin26.fa_assembly.RAST.CDS.1566 and bin26.fa_assembly.RAST.CDS.1484 and bin26.fa_assembly.RAST.CDS.778
   MetaNetX MNXR135891

55. Lysophospholipase L1 (2-acylglycerophosphoglycerol, n-C14:0) (periplasm), EC 3.1.1.5
   H2O + 1-Acyl-sn-glycero-3-phosphoglycerol tetradecanoyl ⇌ H+ + Glycerophosphoglycerol + Myristic acid  (cytosol)
   Genes: bin26.fa_assembly.RAST.CDS.1566 and bin26.fa_assembly.RAST.CDS.1484 and bin26.fa_assembly.RAST.CDS.778
   MetaNetX MNXR135855

56. Lysophospholipase L1 (2-acylglycerophosphoglycerol, n-C18:1) (periplasm), EC 3.1.1.5
   H2O + 1-Acyl-sn-glycero-3-phosphoglycerol octadec-11-enoyl ⇌ H+ + Glycerophosphoglycerol + octadecenoate  (cytosol)
   Genes: bin26.fa_assembly.RAST.CDS.1566 and bin26.fa_assembly.RAST.CDS.1484 and bin26.fa_assembly.RAST.CDS.778
   MetaNetX MNXR135860

57. Lysophospholipase L2 (2-acylglycerophosphoglycerol, n-C16:1), EC 3.1.1.5
   H2O + 2-Acyl-sn-glycero-3-phosphoglycerol hexadec-9-enoyl ⇌ H+ + Glycerophosphoglycerol + hexadecenoate  (cytosol)
   Genes: bin26.fa_assembly.RAST.CDS.1566 and bin26.fa_assembly.RAST.CDS.1484 and bin26.fa_assembly.RAST.CDS.778
   MetaNetX MNXR135889

58. Lysophospholipase L2 (2-acylglycerophosphoethanolamine, n-C16:1), EC 3.1.1.5
   H2O + 2-Acyl-sn-glycero-3-phosphoethanolamine hexadec-9-enoyl ⇌ H+ + Glycerophosphoethanolamine + hexadecenoate  (cytosol)
   Genes: bin26.fa_assembly.RAST.CDS.1566 and bin26.fa_assembly.RAST.CDS.1484 and bin26.fa_assembly.RAST.CDS.778
   MetaNetX MNXR142328

59. Lysophospholipase L1 (2-acylglycerophosphoethanolamine, n-C14:1) (periplasm), EC 3.1.1.5
   H2O + 1-Acyl-sn-glycero-3-phosphoethanolamine tetradec-7-enoyl ⇌ H+ + Glycerophosphoethanolamine + tetradecenoate  (cytosol)
   Genes: bin26.fa_assembly.RAST.CDS.1566 and bin26.fa_assembly.RAST.CDS.1484 and bin26.fa_assembly.RAST.CDS.778
   MetaNetX MNXR142312

60. 1-tetradec-7-enoyl-sn-glycerol 3-phosphate O-acyltransferase (n-C14:1), EC 2.3.1.51
   H+ + Tetradecenoyl-ACP + 1-tetradec-7-enoyl-sn-glycerol 3-phosphate → ACP + 1,2-ditetradec-7-enoyl-sn-glycerol 3-phosphate  (cytosol)
   Genes: bin26.fa_assembly.RAST.CDS.670
   MetaNetX MNXR135725

61. CDP-diacylglycerol synthetase (n-C14:1), EC 2.7.7.41
   CTP + 1,2-ditetradec-7-enoyl-sn-glycerol 3-phosphate → PPi + H+ + CDP-1,2-ditetradec-7-enoylglycerol  (cytosol)
   Genes: bin26.fa_assembly.RAST.CDS.1214 and bin26.fa_assembly.RAST.CDS.1214_mRNA
   MetaNetX MNXR97156

62. 1-tetradecanoyl-sn-glycerol 3-phosphate O-acyltransferase (n-C14:0), EC 2.3.1.51
   H+ + Myristoyl-ACP + 1-tetradecanoyl-sn-glycerol 3-phosphate → ACP + 1,2-ditetradecanoyl-sn-glycerol 3-phosphate  (cytosol)
   Genes: bin26.fa_assembly.RAST.CDS.670
   MetaNetX MNXR120588

63. CDP-diacylglycerol synthetase (n-C14:0), EC 2.7.7.41
   CTP + 1,2-ditetradecanoyl-sn-glycerol 3-phosphate → PPi + H+ + CDP-1,2-ditetradecanoylglycerol  (cytosol)
   Genes: bin26.fa_assembly.RAST.CDS.1214 and bin26.fa_assembly.RAST.CDS.1214_mRNA
   MetaNetX MNXR97155

64. sn-Glycero-3-phosphocholine glycerophosphohydrolase, EC 3.1.4.46, 3.1.4.2
   H2O + Glycerophosphocholine → H+ + Glycerol-3-phosphate + Choline  (cytosol)
   Genes: bin26.fa_assembly.RAST.CDS.461_mRNA and bin26.fa_assembly.RAST.CDS.461
   Rhea 16064, 16062; KEGG R01030; MetaNetX MNXR100410, MNXR141159

65. Lysophospholipase L2 (2-acylglycerophosphoglycerol, n-C14:1), EC 3.1.1.5
   H2O + 2-Acyl-sn-glycero-3-phosphoglycerol tetradec-7-enoyl → H+ + Glycerophosphoglycerol + tetradecenoate  (cytosol)
   Genes: bin26.fa_assembly.RAST.CDS.1566 and bin26.fa_assembly.RAST.CDS.1484 and bin26.fa_assembly.RAST.CDS.778
   MetaNetX MNXR135887

66. 1-octadec-7-enoyl-sn-glycerol 3-phosphate O-acyltransferase (n-C18:1), EC 2.3.1.51
   H+ + Octadecenoyl-ACP + 1-octadec-11-enoyl-sn-glycerol 3-phosphate → ACP + 1,2-dioctadec-11-enoyl-sn-glycerol 3-phosphate  (cytosol)
   Genes: bin26.fa_assembly.RAST.CDS.670
   MetaNetX MNXR135729

67. CDP-diacylglycerol synthetase (n-C18:1), EC 2.7.7.41
   CTP + 1,2-dioctadec-11-enoyl-sn-glycerol 3-phosphate → PPi + H+ + CDP-1,2-dioctadec-11-enoylglycerol  (cytosol)
   Genes: bin26.fa_assembly.RAST.CDS.1214 and bin26.fa_assembly.RAST.CDS.1214_mRNA
   MetaNetX MNXR97161

68. Lysophospholipase L2 (2-acylglycerophosphoethanolamine, n-C14:1), EC 3.1.1.5
   H2O + 2-Acyl-sn-glycero-3-phosphoethanolamine tetradec-7-enoyl → H+ + Glycerophosphoethanolamine + tetradecenoate  (cytosol)
   Genes: bin26.fa_assembly.RAST.CDS.1566 and bin26.fa_assembly.RAST.CDS.1484 and bin26.fa_assembly.RAST.CDS.778
   MetaNetX MNXR142326

69. 1-octadecanoyl-sn-glycerol 3-phosphate O-acyltransferase (n-C18:0), EC 2.3.1.51
   2 H+ + Octadecanoyl-ACP + 1-octadecanoyl-sn-glycerol 3-phosphate → ACP + 1,2-dioctadecanoyl-sn-glycerol 3-phosphate  (cytosol)
   Genes: bin26.fa_assembly.RAST.CDS.670
   MetaNetX MNXR135728

70. CDP-diacylglycerol synthetase (n-C18:0), EC 2.7.7.41
   CTP + 1,2-dioctadecanoyl-sn-glycerol 3-phosphate → PPi + H+ + CDP-1,2-dioctadecanoylglycerol  (cytosol)
   Genes: bin26.fa_assembly.RAST.CDS.1214 and bin26.fa_assembly.RAST.CDS.1214_mRNA
   MetaNetX MNXR97160

71. Phosphatidate phosphatase (n-C18:0), EC 3.1.3.4
   H2O + 1,2-dioctadecanoyl-sn-glycerol 3-phosphate → Phosphate + H+ + 1,2-Diacyl-sn-glycerol dioctadecanoyl  (cytosol)
   MetaNetX MNXR135916

72. 1-hexadec-7-enoyl-sn-glycerol 3-phosphate O-acyltransferase (n-C16:1), EC 2.3.1.51
   H+ + Hexadecenoyl-ACP + 1-hexadec-9-enoyl-sn-glycerol 3-phosphate → ACP + 1,2-dihexadec-9-enoyl-sn-glycerol 3-phosphate  (cytosol)
   Genes: bin26.fa_assembly.RAST.CDS.670
   MetaNetX MNXR135727

73. CDP-diacylglycerol synthetase (n-C16:1), EC 2.7.7.41
   CTP + 1,2-dihexadec-9-enoyl-sn-glycerol 3-phosphate → PPi + H+ + CDP-1,2-dihexadec-9-enoylglycerol  (cytosol)
   Genes: bin26.fa_assembly.RAST.CDS.1214 and bin26.fa_assembly.RAST.CDS.1214_mRNA
   MetaNetX MNXR97159

74. Lysophospholipase L1 (2-acylglycerophosphoethanolamine, n-C18:0) (periplasm), EC 3.1.1.5
   H2O + H+ + L-2-Lysophosphatidylethanolamine → Glycerophosphoethanolamine + ocdca  (cytosol)
   Genes: bin26.fa_assembly.RAST.CDS.1566 and bin26.fa_assembly.RAST.CDS.1484 and bin26.fa_assembly.RAST.CDS.778
   MetaNetX MNXR142315

75. Lysophospholipase L2 (2-acylglycerophosphotidate, n-C14:1), EC 3.1.1.5
   H2O + 2-tetradec-7-enoyl-sn-glycerol 3-phosphate → 2 H+ + Glycerol-3-phosphate + tetradecenoate  (cytosol)
   Genes: bin26.fa_assembly.RAST.CDS.1566 and bin26.fa_assembly.RAST.CDS.1484 and bin26.fa_assembly.RAST.CDS.778
   MetaNetX MNXR135863

76. sn-Glycerol-1-phosphate:NAD 2-oxidoreductase, EC 1.1.1.261
   NAD + DL-Glyceryl 1-phosphate ⇌ NADH + H+ + Glycerone-phosphate  (cytosol)
   Genes: bin26.fa_assembly.RAST.CDS.580_mRNA and bin26.fa_assembly.RAST.CDS.580
   Rhea 21415; KEGG R05679; MetaNetX MNXR109759

77. sn-Glycerol-3-phosphate:NAD+ 2-oxidoreductase, EC 1.1.1.94, 1.1.1.8
   NADH + H+ + Glycerone-phosphate → NAD + Glycerol-3-phosphate  (cytosol)
   Rhea 11095; KEGG R00842; MetaNetX MNXR99876

Genes: bin26.fa_assembly.RAST.CDS.1566, bin26.fa_assembly.RAST.CDS.1484, bin26.fa_assembly.RAST.CDS.778, bin26.fa_assembly.RAST.CDS.670, bin26.fa_assembly.RAST.CDS.1214, bin26.fa_assembly.RAST.CDS.1214_mRNA, bin26.fa_assembly.RAST.CDS.461_mRNA, bin26.fa_assembly.RAST.CDS.461, bin26.fa_assembly.RAST.CDS.668_mRNA, bin26.fa_assembly.RAST.CDS.668, bin26.fa_assembly.RAST.CDS.130_mRNA, bin26.fa_assembly.RAST.CDS.130, bin26.fa_assembly.RAST.CDS.580_mRNA, bin26.fa_assembly.RAST.CDS.580